Metabolic pathways - Leifsonia xyli subsp. xyli CTCB07 (part 4 of 5)
KEGG pathway lxx01100
Organism: Leifsonia xyli subsp. xyli CTCB07 (Prokaryotes > Bacteria > Actinomycetota > Leifsonia)
The steps and any description are KEGG's general ones. This genome's genes are matched to them by orthology.

## Further reactions
* Ammonia <=> L-Glutamine. ATP + L-Glutamate + Ammonia <=> ADP + Orthophosphate + L-Glutamine (R00253, EC 6.3.1.2). Catalysed by glutamine synthetase: glnA (Lxx10010), glnA (Lxx10080).
* Very-long-chain acyl-CoA <=> Very-long-chain alpha-carboxyacyl-CoA. ATP + Very-long-chain acyl-CoA + HCO3- <=> ADP + Orthophosphate + Very-long-chain alpha-carboxyacyl-CoA (R13256, EC 6.4.1.-). Catalysed by acetyl-CoA/propionyl-CoA/long-chain acyl-CoA carboxylase, biotin carboxylase, biotin carboxyl carrier protein: accC; propionyl-CoA/long-chain acyl-CoA carboxylase carboxyl transferase subunit: pccB.
* L-Arginine <=> L-Ornithine + Urea. L-Arginine + H2O <=> L-Ornithine + Urea (R00551, EC 3.5.3.1). Catalysed by arginase: arg1 (Lxx06520).
* Propanoyl-CoA <=> Propenoyl-CoA. Propanoyl-CoA + Oxygen <=> Propenoyl-CoA + Hydrogen peroxide (R12356, EC 1.3.3.6). Catalysed by acyl-CoA oxidase: acx2.
* Ascorbate <=> L-Ascorbate 6-phosphate. Protein N(pi)-phospho-L-histidine + Ascorbate <=> Protein histidine + L-Ascorbate 6-phosphate (R07671, EC 2.7.1.194). Catalysed by ascorbate PTS system EIIA or EIIAB component: Lxx04670; ascorbate PTS system EIIB component: Lxx04680.
* D-Galacturonate <=> D-Tagaturonate (R01983, EC 5.3.1.12). Catalysed by glucuronate isomerase: uxaC.
* L-Serine <=> Pyruvate. L-Serine <=> Pyruvate + Ammonia (R00220, EC 4.3.1.19). Catalysed by threonine dehydratase: ilvA.
* L-Glutamate + L-Cysteine <=> gamma-L-Glutamyl-L-cysteine. ATP + L-Glutamate + L-Cysteine <=> ADP + Orthophosphate + gamma-L-Glutamyl-L-cysteine (R00894, EC 6.3.2.2). Catalysed by glutamate---cysteine ligase / carboxylate-amine ligase: Lxx14910.
* Decaprenol phosphate + UDP-N-acetyl-D-glucosamine <=> GlcNAc-pyrophosphoryldecaprenol. UDP-N-acetyl-D-glucosamine + Decaprenol phosphate <=> UMP + GlcNAc-pyrophosphoryldecaprenol (R12075, EC 2.7.8.35). Catalysed by UDP-GlcNAc:undecaprenyl-phosphate/decaprenyl-phosphate GlcNAc-1-phosphate transferase: rfe (Lxx06970).
* GlcNAc-pyrophosphoryldecaprenol + dTDP-L-rhamnose <=> Rhamnosyl-N-acetyl-glucosaminyl-decaprenyl diphosphate. dTDP-L-rhamnose + GlcNAc-pyrophosphoryldecaprenol <=> dTDP + Rhamnosyl-N-acetyl-glucosaminyl-decaprenyl diphosphate (R12077, EC 2.4.1.289). Catalysed by N-acetylglucosaminyl-diphospho-decaprenol L-rhamnosyltransferase: wbbL (Lxx04940).
* 1D-myo-Inositol 3-phosphate <=> myo-Inositol. 1D-myo-Inositol 3-phosphate + H2O <=> myo-Inositol + Orthophosphate (R01187, EC 3.1.3.25). Catalysed by myo-inositol-1(or 4)-monophosphatase: suhB (Lxx02030).
* Dihydrolipoylprotein <=> Lipoylprotein. Dihydrolipoylprotein + NAD+ <=> Lipoylprotein + NADH + H+ (R03815, EC 1.8.1.4). Catalysed by dihydrolipoyl dehydrogenase: Lxx10150.
* UDP-alpha-D-galactose <=> UDP-glucose. UDP-glucose <=> UDP-alpha-D-galactose (R00291, EC 5.1.3.2). Catalysed by UDP-glucose 4-epimerase: galE (Lxx04960), exoB (Lxx05210).
* 1-Acyl-sn-glycerol 3-phosphate <=> Phosphatidate. Phosphatidate + CoA <=> 1-Acyl-sn-glycerol 3-phosphate + Acyl-CoA (R02241, EC 2.3.1.51). Catalysed by 1-acyl-sn-glycerol-3-phosphate acyltransferase: plsC (Lxx12140), plsC (Lxx15420).
* (S)-1-Pyrroline-5-carboxylate <=> L-Proline. L-Proline + NAD+ <=> (S)-1-Pyrroline-5-carboxylate + NADH + H+ (R01248, EC 1.5.1.2). Catalysed by pyrroline-5-carboxylate reductase: proC.
* 4-Aminobutanoate <=> Succinate semialdehyde. 4-Aminobutanoate + 2-Oxoglutarate <=> Succinate semialdehyde + L-Glutamate (R01648, EC 2.6.1.19). Catalysed by 4-aminobutyrate aminotransferase / (S)-3-amino-2-methylpropionate transaminase / 5-aminovalerate transaminase: goaG, gabT.
* Pectate <=> Digalacturonate. Pectate + H2O <=> Digalacturonate + Pectate (R02360, EC 3.2.1.15). Catalysed by polygalacturonase: pglA (Lxx07750).
* Phosphatidate <=> CDP-diacylglycerol. CTP + Phosphatidate <=> Diphosphate + CDP-diacylglycerol (R01799, EC 2.7.7.41). Catalysed by phosphatidate cytidylyltransferase: cdsA (Lxx12480).
* L-Arogenate <=> L-Phenylalanine. L-Arogenate <=> L-Phenylalanine + H2O + CO2 (R00691, EC 4.2.1.51). Catalysed by prephenate dehydratase: pheA.
* Betaine aldehyde <=> Betaine. Betaine aldehyde + NAD+ + H2O <=> Betaine + NADH + 2 H+ (R02565, EC 1.2.1.8). Catalysed by betaine-aldehyde dehydrogenase: Lxx12000, Lxx12010.
* Betaine aldehyde <=> Betaine. Betaine aldehyde + NADP+ + H2O <=> Betaine + NADPH + 2 H+ (R02566, EC 1.2.1.8). Catalysed by betaine-aldehyde dehydrogenase: Lxx12000, Lxx12010.
* D-Glucose 1-phosphate <=> D-Glucose 6-phosphate (R08639, EC 5.4.2.2). Catalysed by phosphoglucomutase: pgm.
* UDP-N-acetyl-alpha-D-glucosamine <=> UDP-N-acetyl-D-mannosamine (R00420, EC 5.1.3.14). Catalysed by UDP-N-acetylglucosamine 2-epimerase (non-hydrolysing): Lxx14026, wecB (Lxx21100).
* Hexadecanoic acid <=> Palmitoyl-CoA. ATP + Hexadecanoic acid + CoA <=> AMP + Palmitoyl-CoA + Diphosphate (R01280, EC 6.2.1.3). Catalysed by long-chain-fatty-acid---CoA ligase: fadD (Lxx15440).
* D-Ribose 5-phosphate <=> 5-Phospho-alpha-D-ribose 1-diphosphate. ATP + D-Ribose 5-phosphate <=> AMP + 5-Phospho-alpha-D-ribose 1-diphosphate (R01049, EC 2.7.6.1). Catalysed by ribose-phosphate pyrophosphokinase: psrA (Lxx17420).
* D-Ribose 5-phosphate + D-Glyceraldehyde 3-phosphate + L-Glutamine <=> Pyridoxal phosphate. D-Ribose 5-phosphate + D-Glyceraldehyde 3-phosphate + L-Glutamine <=> Pyridoxal phosphate + L-Glutamate + 3 H2O + Orthophosphate (R10089, EC 4.3.3.6). Catalysed by pyridoxal 5'-phosphate synthase pdxS subunit: Lxx10720; pyridoxal 5'-phosphate synthase pdxT subunit: Lxx10740.
* 2-Oxoadipate <=> Glutaryl-CoA. 2-Oxoadipate + CoA + NAD+ <=> Glutaryl-CoA + CO2 + NADH + H+ (R01933, EC 1.2.1.-). Catalysed by dihydrolipoyl dehydrogenase: Lxx10150.
* Malonyl-[acyl-carrier protein] + Hexadecanoyl-[acp] <=> 3-Oxostearoyl-[acp]. Hexadecanoyl-[acp] + Malonyl-[acyl-carrier protein] <=> 3-Oxostearoyl-[acp] + Acyl-carrier protein + CO2 (R07762, EC 2.3.1.179). Catalysed by 3-oxoacyl-[acyl-carrier-protein] synthase II: fabF.
* 3-Oxostearoyl-[acp] <=> (3R)-3-Hydroxyoctadecanoyl-[acyl-carrier protein]. 3-Oxostearoyl-[acp] + NADPH + H+ <=> (3R)-3-Hydroxyoctadecanoyl-[acyl-carrier protein] + NADP+ (R07763, EC 1.1.1.100). Catalysed by 3-oxoacyl-[acyl-carrier protein] reductase: fabG.
* Retinol <=> Retinal. Retinol + NAD+ <=> Retinal + NADH + H+ (R02124, EC 1.1.1.1). Catalysed by alcohol dehydrogenase, propanol-preferring: adh (Lxx22610).
* CoA <=> Acyl-carrier protein. CoA + Apo-[acyl-carrier protein] <=> Adenosine 3',5'-bisphosphate + Acyl-carrier protein (R01625, EC 2.7.8.7). Catalysed by holo-[acyl-carrier protein] synthase: acpS (Lxx19960).
* 3-Oxopropanoate <=> beta-Alanine. beta-Alanine + 2-Oxoglutarate <=> 3-Oxopropanoate + L-Glutamate (R00908, EC 2.6.1.19). Catalysed by 4-aminobutyrate aminotransferase / (S)-3-amino-2-methylpropionate transaminase / 5-aminovalerate transaminase: goaG, gabT.
* Propanoyl-CoA <=> Propanoyl phosphate. Propanoyl-CoA + Orthophosphate <=> Propanoyl phosphate + CoA (R00921, EC 2.3.1.8). Catalysed by phosphate acetyltransferase: pta.
* Propanoyl-CoA <=> 2-Methylacetoacetyl-CoA. Propanoyl-CoA + Acetyl-CoA <=> CoA + 2-Methylacetoacetyl-CoA (R00927, EC 2.3.1.16). Catalysed by acetyl-CoA acyltransferase: atoB.
* Propanoyl-CoA <=> Enzyme N6-(S-propyldihydrolipoyl)lysine. Propanoyl-CoA + Enzyme N6-(dihydrolipoyl)lysine <=> CoA + Enzyme N6-(S-propyldihydrolipoyl)lysine (R10998, EC 2.3.1.168). Catalysed by 2-oxoisovalerate dehydrogenase E2 component (dihydrolipoyl transacylase): pdhC.
* Fumarate <=> L-Aspartate. L-Aspartate <=> Fumarate + Ammonia (R00490, EC 4.3.1.1). Catalysed by aspartate ammonia-lyase: aspA (Lxx08930).
* L-Glutamate <=> L-Glutamine. L-Glutamine + H2O <=> L-Glutamate + Ammonia (R00256, EC 3.5.1.2, 6.3.5.5). Catalysed by carbamoyl-phosphate synthase large subunit: carB; carbamoyl-phosphate synthase small subunit: carA; phosphoribosylformylglycinamidine synthase subunit PurQ / glutaminase: purQ.
* L-Glutamate <=> D-Glutamate (R00260, EC 5.1.1.3). Catalysed by glutamate racemase: murI (Lxx13590).
* 2-Oxoglutarate <=> L-Glutamate. 2 L-Glutamate + NADP+ <=> L-Glutamine + 2-Oxoglutarate + NADPH + H+ (R00114, EC 1.4.1.13). Catalysed by glutamate synthase (NADPH) large chain: gltB; glutamate synthase (NADPH) small chain: gltD.
* L-Glutamate <=> (S)-1-Pyrroline-5-carboxylate. (S)-1-Pyrroline-5-carboxylate + NAD+ + 2 H2O <=> L-Glutamate + NADH + H+ (R00707, EC 1.2.1.88). Catalysed by RHH-type transcriptional regulator, proline utilization regulon repressor / proline dehydrogenase / delta 1-pyrroline-5-carboxylate dehydrogenase: poaA.
* L-erythro-4-Hydroxyglutamate <=> L-1-Pyrroline-3-hydroxy-5-carboxylate. L-1-Pyrroline-3-hydroxy-5-carboxylate + NAD+ + 2 H2O <=> L-erythro-4-Hydroxyglutamate + NADH + H+ (R04444, EC 1.2.1.88). Catalysed by RHH-type transcriptional regulator, proline utilization regulon repressor / proline dehydrogenase / delta 1-pyrroline-5-carboxylate dehydrogenase: poaA.
* L-erythro-4-Hydroxyglutamate <=> L-1-Pyrroline-3-hydroxy-5-carboxylate. L-1-Pyrroline-3-hydroxy-5-carboxylate + NADP+ + 2 H2O <=> L-erythro-4-Hydroxyglutamate + NADPH + H+ (R04445, EC 1.2.1.88). Catalysed by RHH-type transcriptional regulator, proline utilization regulon repressor / proline dehydrogenase / delta 1-pyrroline-5-carboxylate dehydrogenase: poaA.
* L-erythro-4-Hydroxyglutamate <=> L-4-Hydroxyglutamate semialdehyde. L-erythro-4-Hydroxyglutamate + NADH + H+ <=> L-4-Hydroxyglutamate semialdehyde + NAD+ + H2O (R05051, EC 1.2.1.88). Catalysed by RHH-type transcriptional regulator, proline utilization regulon repressor / proline dehydrogenase / delta 1-pyrroline-5-carboxylate dehydrogenase: poaA.
* Glyoxylate <=> Glycolate. Glycolate + Acceptor <=> Glyoxylate + Reduced acceptor (R00476, EC 1.1.99.14). Catalysed by glycolate dehydrogenase FAD-linked subunit: Lxx08950.
* Pyridoxine <=> Pyridoxine phosphate. ATP + Pyridoxine <=> ADP + Pyridoxine phosphate (R01909, EC 2.7.1.35). Catalysed by pyridoxine kinase: pdxY (Lxx10710).
* Acetaldehyde <=> Acetate. Acetaldehyde + NADP+ + H2O <=> Acetate + NADPH + H+ (R00711, EC 1.2.1.-). Catalysed by aldehyde dehydrogenase: aldA (Lxx22600).
* Pyruvate <=> Acetyl-CoA. Pyruvate + CoA + NAD+ <=> Acetyl-CoA + CO2 + NADH + H+ (R00209, EC 1.2.1.104). Catalysed by pyruvate dehydrogenase E1 component: aceE (Lxx12700); dihydrolipoyl dehydrogenase: Lxx10150; pyruvate dehydrogenase E2 component (dihydrolipoyllysine-residue acetyltransferase): pdhB (Lxx10140).
* D-Alanine <=> D-Alanyl-D-alanine. ATP + 2 D-Alanine <=> ADP + Orthophosphate + D-Alanyl-D-alanine (R01150, EC 6.3.2.4). Catalysed by D-alanine-D-alanine ligase: ddlA (Lxx09710).
* Pyruvate <=> Mercaptopyruvate. Mercaptopyruvate + Thioredoxin <=> Hydrogen sulfide + Pyruvate + Thioredoxin disulfide (R03105, EC 2.8.1.2). Catalysed by thiosulfate/3-mercaptopyruvate sulfurtransferase: sseA (Lxx10550).
* L-Cysteine + [Enzyme]-cysteine <=> [Enzyme]-S-sulfanylcysteine. [Enzyme]-cysteine + L-Cysteine <=> [Enzyme]-S-sulfanylcysteine + L-Alanine (R07460, EC 2.8.1.7). Catalysed by cysteine desulfurase: nifS (Lxx14420), iscS (Lxx16520).
* Phosphoenolpyruvate <=> Pyruvate. Nucleoside triphosphate + Pyruvate <=> NDP + Phosphoenolpyruvate (R02320, EC 2.7.1.40). Catalysed by pyruvate kinase: pyk.
* 2-Oxoglutarate <=> Succinyl-CoA. 2-Oxoglutarate + CoA + NAD+ <=> Succinyl-CoA + CO2 + NADH + H+ (R08549, EC 1.2.1.105). Catalysed by dihydrolipoyl dehydrogenase: Lxx10150; multifunctional 2-oxoglutarate metabolism enzyme: sucA.
* D-Glutamate <=> D-Glutamine. D-Glutamine + H2O <=> D-Glutamate + Ammonia (R01579, EC 3.5.1.2). Catalysed by phosphoribosylformylglycinamidine synthase subunit PurQ / glutaminase: purQ.
* (S)-Methylmalonate semialdehyde <=> L-3-Aminoisobutanoate. L-3-Aminoisobutanoate + 2-Oxoglutarate <=> (S)-Methylmalonate semialdehyde + L-Glutamate (R04188, EC 2.6.1.22). Catalysed by 4-aminobutyrate aminotransferase / (S)-3-amino-2-methylpropionate transaminase / 5-aminovalerate transaminase: goaG, gabT.
* 2-Methylpropanoyl-CoA <=> [Dihydrolipoyllysine-residue (2-methylpropanoyl)transferase] S-(2-methylpropanoyl)dihydrolipoyllysine. 2-Methylpropanoyl-CoA + Enzyme N6-(dihydrolipoyl)lysine <=> CoA + [Dihydrolipoyllysine-residue (2-methylpropanoyl)transferase] S-(2-methylpropanoyl)dihydrolipoyllysine (R02662, EC 2.3.1.168). Catalysed by 2-oxoisovalerate dehydrogenase E2 component (dihydrolipoyl transacylase): pdhC.
* 2-Phenylacetamide <=> Phenylacetic acid. 2-Phenylacetamide + H2O <=> Phenylacetic acid + Ammonia (R02540, EC 3.5.1.4). Catalysed by amidase: Lxx21950.
* Itaconate <=> Itaconyl-CoA. ATP + Itaconate + CoA <=> ADP + Orthophosphate + Itaconyl-CoA (R02404, EC 6.2.1.5). Catalysed by succinyl-CoA synthetase alpha subunit: sucD; succinyl-CoA synthetase beta subunit: sucC.
* D-Fructose 6-phosphate <=> D-Fructose 1,6-bisphosphate. Diphosphate + D-Fructose 6-phosphate <=> Orthophosphate + D-Fructose 1,6-bisphosphate (R00764, EC 2.7.1.90). Catalysed by ATP-dependent phosphofructokinase / diphosphate-dependent phosphofructokinase: pfkA.
* GTP <=> Guanosine 3'-diphosphate 5'-triphosphate. ATP + GTP <=> AMP + Guanosine 3'-diphosphate 5'-triphosphate (R00429, EC 2.7.6.5). Catalysed by GTP diphosphokinase / guanosine-3',5'-bis(diphosphate) 3'-diphosphatase: relA (Lxx10830); GTP pyrophosphokinase: Lxx23800.
* Guanosine 3',5'-bis(diphosphate) <=> GDP. Guanosine 3',5'-bis(diphosphate) + H2O <=> GDP + Diphosphate (R00336, EC 3.1.7.2). Catalysed by GTP diphosphokinase / guanosine-3',5'-bis(diphosphate) 3'-diphosphatase: relA.
* GDP <=> GTP. GTP + Pyruvate <=> GDP + Phosphoenolpyruvate (R00430, EC 2.7.1.40). Catalysed by pyruvate kinase: pyk.
* Guanine <=> GMP. GMP + Diphosphate <=> Guanine + 5-Phospho-alpha-D-ribose 1-diphosphate (R01229, EC 2.4.2.8). Catalysed by hypoxanthine phosphoribosyltransferase: hpt (Lxx21510).
* Xanthine <=> Xanthosine 5'-phosphate. Xanthosine 5'-phosphate + Diphosphate <=> Xanthine + 5-Phospho-alpha-D-ribose 1-diphosphate (R02142, EC 2.4.2.8). Catalysed by hypoxanthine phosphoribosyltransferase: hpt.
* Xanthosine 5'-phosphate <=> Xanthosine. Xanthosine 5'-phosphate + H2O <=> Xanthosine + Orthophosphate (R02719, EC 3.1.3.5). Catalysed by 5'-nucleotidase: nagD.
* Xanthosine <=> Xanthine. Xanthosine + Orthophosphate <=> Xanthine + alpha-D-Ribose 1-phosphate (R02297, EC 2.4.2.1). Catalysed by purine-nucleoside phosphorylase: deoD.
* dGTP <=> dGMP. dGTP + H2O <=> dGMP + Diphosphate (R01855, EC 3.6.1.-). Catalysed by XTP/dITP diphosphohydrolase: Lxx13570.
* dGTP <=> Deoxyguanosine. dGTP + H2O <=> Deoxyguanosine + Triphosphate (R01856, EC 3.1.5.1). Catalysed by dGTPase: dgt (Lxx08500).
* Deoxyguanosine <=> dGMP. dGMP + H2O <=> Deoxyguanosine + Orthophosphate (R01968, EC 3.1.3.5). Catalysed by 5'-nucleotidase: nagD.
* Deoxyguanosine <=> Guanine. Deoxyguanosine + Orthophosphate <=> Guanine + 2-Deoxy-D-ribose 1-phosphate (R01969, EC 2.4.2.1). Catalysed by purine-nucleoside phosphorylase: deoD.
* Dihydrofolate <=> Folate. Dihydrofolate + NAD+ <=> Folate + NADH + H+ (R02235, EC 1.5.1.3). Catalysed by dihydrofolate reductase: folA.
* Folate <=> Tetrahydrofolate. Tetrahydrofolate + 2 NAD+ <=> Folate + 2 NADH + 2 H+ (R00937, EC 1.5.1.3). Catalysed by dihydrofolate reductase: folA.
* Tetrahydrofolate <=> 10-Formyltetrahydrofolate. 10-Formyltetrahydrofolate + H2O <=> Formate + Tetrahydrofolate (R00944, EC 3.5.1.10). Catalysed by formyltetrahydrofolate deformylase: purU (Lxx19400).
* Folinic acid <=> 5,10-Methenyltetrahydrofolate. ATP + Folinic acid + H+ <=> ADP + Orthophosphate + 5,10-Methenyltetrahydrofolate (R02301, EC 6.3.3.2). Catalysed by 5-formyltetrahydrofolate cyclo-ligase: Lxx05900.
* Tetrahydrofolate <=> 10-Formyltetrahydrofolate. L-Methionyl-tRNA + 10-Formyltetrahydrofolate <=> Tetrahydrofolate + N-Formylmethionyl-tRNA (R03940, EC 2.1.2.9). Catalysed by methionyl-tRNA formyltransferase: fmt (Lxx11170).
* Tetrahydrofolate <=> 5,10-Methenyltetrahydrofolate. 5'-Phosphoribosylglycinamide + 5,10-Methenyltetrahydrofolate + H2O <=> 5'-Phosphoribosyl-N-formylglycinamide + Tetrahydrofolate (R04326, EC 2.1.2.2). Catalysed by phosphoribosylglycinamide formyltransferase 1: purN.
* Folate <=> Tetrahydrofolate. Tetrahydrofolate + 2 NADP+ <=> Folate + 2 NADPH + 2 H+ (R00940, EC 1.5.1.3). Catalysed by dihydrofolate reductase: folA.
* Dihydrofolate <=> Folate. Dihydrofolate + NADP+ <=> Folate + NADPH + H+ (R02236, EC 1.5.1.3). Catalysed by dihydrofolate reductase: folA.
* L-Methionine <=> Methanethiol. O-Acetyl-L-homoserine + Methanethiol <=> L-Methionine + Acetate (R00651, EC 2.5.1.49). Catalysed by O-acetylhomoserine (thiol)-lyase: cysD (Lxx18930).
* Thiosulfate <=> Sulfite. Thiosulfate + Cyanide ion <=> Sulfite + Thiocyanate (R01931, EC 2.8.1.1). Catalysed by thiosulfate/3-mercaptopyruvate sulfurtransferase: sseA.
* Adenylyl sulfate <=> P1,P4-Bis(5'-adenosyl)tetraphosphate. Adenylyl sulfate + ATP <=> Sulfate + P1,P4-Bis(5'-adenosyl)tetraphosphate (R01618, EC 2.7.7.53). Catalysed by ATP adenylyltransferase: Lxx10700.
* AMP <=> Adenine. AMP + H2O <=> Adenine + D-Ribose 5-phosphate (R00182, EC 3.2.2.4). Catalysed by AMP nucleosidase: amn (Lxx11960).
* Adenosine <=> Adenine. Adenosine + Orthophosphate <=> Adenine + alpha-D-Ribose 1-phosphate (R01561, EC 2.4.2.1). Catalysed by purine-nucleoside phosphorylase: deoD.
* P1,P4-Bis(5'-adenosyl)tetraphosphate <=> ADP. ADP + ATP <=> Orthophosphate + P1,P4-Bis(5'-adenosyl)tetraphosphate (R00126, EC 2.7.7.53). Catalysed by ATP adenylyltransferase: Lxx10700.
* 3',5'-Cyclic AMP <=> AMP. 3',5'-Cyclic AMP + H2O <=> AMP (R00191, EC 3.1.4.53). Catalysed by 3',5'-cyclic-AMP phosphodiesterase: Lxx23330.
* dATP <=> dADP. dATP + Pyruvate <=> dADP + Phosphoenolpyruvate (R01138, EC 2.7.1.40). Catalysed by pyruvate kinase: pyk.
* dADP <=> dAMP. ATP + dAMP <=> ADP + dADP (R01547, EC 2.7.4.3). Catalysed by adenylate kinase: adk.
* dAMP <=> Deoxyadenosine. dAMP + H2O <=> Deoxyadenosine + Orthophosphate (R02088, EC 3.1.3.5). Catalysed by 5'-nucleotidase: nagD.
* Deoxyadenosine <=> Deoxyinosine. Deoxyadenosine + H2O <=> Deoxyinosine + Ammonia (R02556, EC 3.5.4.4). Catalysed by adenosine deaminase: add.
* Deoxyadenosine <=> Adenine. Deoxyadenosine + Orthophosphate <=> Adenine + 2-Deoxy-D-ribose 1-phosphate (R02557, EC 2.4.2.1). Catalysed by purine-nucleoside phosphorylase: deoD.
* Methanesulfonic acid <=> Sulfite. Methanesulfonic acid + Reduced FMN + Oxygen <=> FMN + Sulfite + H2O + Formaldehyde (R10206, EC 1.14.14.34, 1.14.14.5). Catalysed by FMN reductase: msuE (Lxx03550), Lxx23200.
* Hypoxanthine <=> Adenine. Adenine + H2O <=> Hypoxanthine + Ammonia (R01244, EC 3.5.4.2). Catalysed by adenine deaminase: add (Lxx13430).
* Hypoxanthine <=> Deoxyinosine. Deoxyinosine + Orthophosphate <=> Hypoxanthine + 2-Deoxy-D-ribose 1-phosphate (R02748, EC 2.4.2.1). Catalysed by purine-nucleoside phosphorylase: deoD.
* IMP <=> Hypoxanthine. IMP + Diphosphate <=> Hypoxanthine + 5-Phospho-alpha-D-ribose 1-diphosphate (R01132, EC 2.4.2.8). Catalysed by hypoxanthine phosphoribosyltransferase: hpt.
* IMP <=> GMP. IMP + Ammonia + NADP+ <=> GMP + NADPH + H+ (R01134, EC 1.7.1.7). Catalysed by GMP reductase: guaB (Lxx19150).
* Dimethylallyl diphosphate <=> tRNA containing 6-isopentenyladenosine. Dimethylallyl diphosphate + tRNA adenine <=> Diphosphate + tRNA containing 6-isopentenyladenosine (R01122, EC 2.5.1.75). Catalysed by tRNA dimethylallyltransferase: miaA (Lxx15980).
* 3-Methyl-2-oxobutanoic acid <=> [Dihydrolipoyllysine-residue (2-methylpropanoyl)transferase] S-(2-methylpropanoyl)dihydrolipoyllysine. 3-Methyl-2-oxobutanoic acid + Enzyme N6-(lipoyl)lysine <=> [Dihydrolipoyllysine-residue (2-methylpropanoyl)transferase] S-(2-methylpropanoyl)dihydrolipoyllysine + CO2 (R01701, EC 1.2.4.4). Catalysed by 2-oxoisovalerate dehydrogenase E1 component subunit alpha: pdhA; 2-oxoisovalerate dehydrogenase E1 component subunit beta: pdhB.
* 2-Oxobutanoate <=> 2-(alpha-Hydroxypropyl)thiamine diphosphate. 2-Oxobutanoate + Thiamin diphosphate <=> 2-(alpha-Hydroxypropyl)thiamine diphosphate + CO2 (R10996, EC 1.2.4.4). Catalysed by 2-oxoisovalerate dehydrogenase E1 component subunit alpha: pdhA; 2-oxoisovalerate dehydrogenase E1 component subunit beta: pdhB.
* 2-(alpha-Hydroxypropyl)thiamine diphosphate <=> Enzyme N6-(S-propyldihydrolipoyl)lysine. 2-(alpha-Hydroxypropyl)thiamine diphosphate + Enzyme N6-(lipoyl)lysine <=> Enzyme N6-(S-propyldihydrolipoyl)lysine + Thiamin diphosphate (R10997, EC 1.2.4.4). Catalysed by 2-oxoisovalerate dehydrogenase E1 component subunit alpha: pdhA; 2-oxoisovalerate dehydrogenase E1 component subunit beta: pdhB.
* (S)-3-Methyl-2-oxopentanoic acid <=> [Dihydrolipoyllysine-residue (2-methylpropanoyl)transferase] S-(2-methylbutanoyl)dihydrolipoyllysine. (S)-3-Methyl-2-oxopentanoic acid + Enzyme N6-(lipoyl)lysine <=> [Dihydrolipoyllysine-residue (2-methylpropanoyl)transferase] S-(2-methylbutanoyl)dihydrolipoyllysine + CO2 (R04225, EC 1.2.4.4). Catalysed by 2-oxoisovalerate dehydrogenase E1 component subunit alpha: pdhA; 2-oxoisovalerate dehydrogenase E1 component subunit beta: pdhB.
* (S)-2-Methylbutanoyl-CoA <=> [Dihydrolipoyllysine-residue (2-methylpropanoyl)transferase] S-(2-methylbutanoyl)dihydrolipoyllysine. (S)-2-Methylbutanoyl-CoA + Enzyme N6-(dihydrolipoyl)lysine <=> CoA + [Dihydrolipoyllysine-residue (2-methylpropanoyl)transferase] S-(2-methylbutanoyl)dihydrolipoyllysine (R03174, EC 2.3.1.168). Catalysed by 2-oxoisovalerate dehydrogenase E2 component (dihydrolipoyl transacylase): pdhC.
* alpha-D-Glucose <=> D-Fructose (R00878, EC 5.3.1.5). Catalysed by xylose isomerase: xylA (Lxx03370).
* D-Fructose <=> D-Fructose 6-phosphate. ATP + D-Fructose <=> ADP + D-Fructose 6-phosphate (R00760, EC 2.7.1.4). Catalysed by fructokinase: scrK (Lxx01600).
* D-Fructose 1-phosphate <=> Glycerone phosphate. D-Fructose 1-phosphate <=> Glycerone phosphate + D-Glyceraldehyde (R02568, EC 4.1.2.13). Catalysed by fructose-bisphosphate aldolase, class II: fba, agaY.
* D-Fructose <=> D-Fructose 1-phosphate. Protein N(pi)-phospho-L-histidine + D-Fructose <=> Protein histidine + D-Fructose 1-phosphate (R03232, EC 2.7.1.202). Catalysed by fructose PTS system EIIBC or EIIC component: Lxx06600.
* beta-D-Glucose <=> beta-D-Glucose 6-phosphate. ATP + beta-D-Glucose <=> ADP + beta-D-Glucose 6-phosphate (R01600, EC 2.7.1.2). Catalysed by glucokinase: glkA, Lxx19310.
* beta-D-Glucose <=> beta-D-Glucose 6-phosphate. Polyphosphate + beta-D-Glucose <=> Polyphosphate + beta-D-Glucose 6-phosphate (R02187, EC 2.7.1.63). Catalysed by polyphosphate glucokinase: glk.
* CTP <=> CMP. CTP + H2O <=> CMP + Diphosphate (R00515, EC 3.6.1.-). Catalysed by nucleoside triphosphate pyrophosphatase: Lxx04750.
* CMP <=> Cytidine. CMP + H2O <=> Cytidine + Orthophosphate (R00511, EC 3.1.3.5). Catalysed by 5'-nucleotidase: nagD.
* Cytidine <=> Uridine. Cytidine + H2O <=> Uridine + Ammonia (R01878, EC 3.5.4.5). Catalysed by cytidine deaminase: cdd (Lxx04640).
* CDP <=> CMP. ATP + CMP <=> ADP + CDP (R00512, EC 2.7.4.25). Catalysed by CMP/dCMP kinase: cmk (Lxx05730).
* dCTP <=> dUTP. dCTP + H2O <=> dUTP + Ammonia (R02325, EC 3.5.4.13). Catalysed by dCTP deaminase: dcd (Lxx23830).
* dUDP <=> dUMP. ATP + dUMP <=> ADP + dUDP (R02098, EC 2.7.4.9). Catalysed by dTMP kinase: tmk.
* L-Serine <=> L-Cysteine. L-Serine + Hydrogen sulfide <=> L-Cysteine + H2O (R00891, EC 4.2.1.22). Catalysed by cystathionine beta-synthase: cysM2.
* L-Serine <=> 5,10-Methylenetetrahydromethanopterin. L-Serine + 5,6,7,8-Tetrahydromethanopterin <=> 5,10-Methylenetetrahydromethanopterin + Glycine + H2O (R09099, EC 2.1.2.1). Catalysed by glycine hydroxymethyltransferase: glyA.
* Chitobiose <=> N-Acetyl-D-glucosamine. Chitobiose + H2O <=> 2 N-Acetyl-D-glucosamine (R00022, EC 3.2.1.52). Catalysed by hexosaminidase: Lxx18650.
* Uroporphyrinogen I <=> Coproporphyrinogen I. Uroporphyrinogen I <=> Coproporphyrinogen I + 4 CO2 (R04972, EC 4.1.1.37). Catalysed by uroporphyrinogen decarboxylase: hemE.
* Heme <=> Heme O. Heme + H2O + trans,trans-Farnesyl diphosphate <=> Heme O + Diphosphate (R07411, EC 2.5.1.141). Catalysed by heme o synthase: ctaB (Lxx11630).
* Heme O <=> Heme A. Heme O + H2O + 2 Acceptor <=> Heme A + 2 Reduced acceptor (R07412, EC 1.17.99.9). Catalysed by heme a synthase: ctaA (Lxx11640).
* Heme <=> Biliverdin. Heme + 6 Reduced ferredoxin + 3 Oxygen + 6 H+ <=> Biliverdin + Fe2+ + CO + 6 Oxidized ferredoxin + 3 H2O (R11579, EC 1.14.15.20). Catalysed by heme oxygenase (biliverdin-producing, ferredoxin): hmuO (Lxx24860).
* Hydroxyproline <=> L-1-Pyrroline-3-hydroxy-5-carboxylate. Hydroxyproline + NAD+ <=> L-1-Pyrroline-3-hydroxy-5-carboxylate + NADH + H+ (R03291, EC 1.5.1.2). Catalysed by pyrroline-5-carboxylate reductase: proC.
* Hydroxyproline <=> L-1-Pyrroline-3-hydroxy-5-carboxylate. Hydroxyproline + NADP+ <=> L-1-Pyrroline-3-hydroxy-5-carboxylate + NADPH + H+ (R03293, EC 1.5.1.2). Catalysed by pyrroline-5-carboxylate reductase: proC.
* alpha-D-Ribose 1-phosphate <=> D-Ribose 5-phosphate (R01057, EC 5.4.2.2). Catalysed by phosphoglucomutase: pgm.
* UMP <=> UTP. UTP + H2O <=> UMP + Diphosphate (R00662, EC 3.6.1.-). Catalysed by nucleoside triphosphate pyrophosphatase: Lxx04750.
* UMP <=> Uridine. UMP + H2O <=> Uridine + Orthophosphate (R00963, EC 3.1.3.5). Catalysed by 5'-nucleotidase: nagD.
* UMP <=> Uracil. UMP + Diphosphate <=> Uracil + 5-Phospho-alpha-D-ribose 1-diphosphate (R00966, EC 2.4.2.9). Catalysed by uracil phosphoribosyltransferase: upp (Lxx01650); pyrimidine operon attenuation protein / uracil phosphoribosyltransferase: Lxx11050.
* Thiamin diphosphate <=> Thiamin monophosphate. Thiamin diphosphate + H2O <=> Thiamin monophosphate + Orthophosphate (R00615, EC 3.6.1.-). Catalysed by ribosome biogenesis GTPase / thiamine phosphate phosphatase: Lxx19200.
* Thiamin diphosphate <=> Thiamin triphosphate. Thiamin diphosphate + ADP <=> Thiamin triphosphate + AMP (R11319, EC 2.7.4.3). Catalysed by adenylate kinase: adk.
* Inositol 1-phosphate <=> myo-Inositol. Inositol 1-phosphate + H2O <=> myo-Inositol + Orthophosphate (R01185, EC 3.1.3.25). Catalysed by myo-inositol-1(or 4)-monophosphatase: suhB.
* myo-Inositol <=> 2,4,6/3,5-Pentahydroxycyclohexanone. myo-Inositol + NAD+ <=> 2,4,6/3,5-Pentahydroxycyclohexanone + NADH + H+ (R01183, EC 1.1.1.18). Catalysed by myo-inositol 2-dehydrogenase / D-chiro-inositol 1-dehydrogenase: Lxx24320.
* 2,4,6/3,5-Pentahydroxycyclohexanone <=> 3D-3,5/4-Trihydroxycyclohexane-1,2-dione. 2,4,6/3,5-Pentahydroxycyclohexanone <=> 3D-3,5/4-Trihydroxycyclohexane-1,2-dione + H2O (R02782, EC 4.2.1.44). Catalysed by inosose dehydratase: Lxx24330.
* Menaquinone <=> Menaquinol. Menaquinone + H+ + NADH <=> Menaquinol + NAD+ (R02964, EC 1.6.5.2). Catalysed by NAD(P)H dehydrogenase (quinone): Lxx16700.
* 2-Polyprenyl-6-methoxy-1,4-benzoquinone <=> 2-Polyprenyl-3-methyl-6-methoxy-1,4-benzoquinone. 2-Polyprenyl-6-methoxy-1,4-benzoquinone + S-Adenosyl-L-methionine <=> 2-Polyprenyl-3-methyl-6-methoxy-1,4-benzoquinone + S-Adenosyl-L-homocysteine (R08774). Catalysed by demethylmenaquinone methyltransferase / 2-methoxy-6-polyprenyl-1,4-benzoquinol methylase: ubiE.
* Links Ubiquinol and Ubiquinone. 2 Ubiquinol + Oxygen + 4 H+ <=> 2 Ubiquinone + 2 H2O + 4 H+ (R11325, EC 7.1.1.7). Catalysed by cytochrome bd ubiquinol oxidase subunit I: cydA (Lxx12300); cytochrome bd ubiquinol oxidase subunit II: cydB (Lxx12320).
* meso-2,6-Diaminoheptanedioate <=> UDP-N-acetylmuramoyl-L-alanyl-gamma-D-glutamyl-meso-2,6-diaminopimelate. ATP + UDP-N-acetylmuramoyl-L-alanyl-D-glutamate + meso-2,6-Diaminoheptanedioate <=> ADP + Orthophosphate + UDP-N-acetylmuramoyl-L-alanyl-gamma-D-glutamyl-meso-2,6-diaminopimelate (R02788, EC 6.3.2.13). Catalysed by UDP-N-acetylmuramoyl-L-alanyl-D-glutamate--2,6-diaminopimelate ligase: murE (Lxx15310).
* UDP-N-acetylmuramoyl-L-alanyl-gamma-D-glutamyl-meso-2,6-diaminopimelate <=> UDP-N-acetylmuramoyl-L-alanyl-D-glutamyl-6-carboxy-L-lysyl-D-alanyl-D-alanine. ATP + UDP-N-acetylmuramoyl-L-alanyl-gamma-D-glutamyl-meso-2,6-diaminopimelate + D-Alanyl-D-alanine <=> ADP + Orthophosphate + UDP-N-acetylmuramoyl-L-alanyl-D-glutamyl-6-carboxy-L-lysyl-D-alanyl-D-alanine (R04617, EC 6.3.2.10). Catalysed by UDP-N-acetylmuramoyl-tripeptide--D-alanyl-D-alanine ligase: murF (Lxx15300).
* UDP-N-acetylmuramoyl-L-alanyl-D-glutamyl-6-carboxy-L-lysyl-D-alanyl-D-alanine <=> Undecaprenyl-diphospho-N-acetylmuramoyl-L-alanyl-D-glutamyl-meso-2,6-diaminopimeloyl-D-alanyl-D-alanine. UDP-N-acetylmuramoyl-L-alanyl-D-glutamyl-6-carboxy-L-lysyl-D-alanyl-D-alanine + di-trans,poly-cis-Undecaprenyl phosphate <=> UMP + Undecaprenyl-diphospho-N-acetylmuramoyl-L-alanyl-D-glutamyl-meso-2,6-diaminopimeloyl-D-alanyl-D-alanine (R05630, EC 2.7.8.13). Catalysed by phospho-N-acetylmuramoyl-pentapeptide-transferase: murX (Lxx15290).
